AGORA2 Escherichia coli O104 H4 str Ec12 0466: Vitamin B2 metabolism
Organism: Escherichia coli O104 H4 str Ec12 0466
14 reactions and 18 genes.

1. 3,4-Dihydroxy-2-butanone-4-phosphate synthase, EC 4.1.99.12
   D-ribulose 5-phosphate(2-) -> 3,4-dihydroxy-2-butanone 4-phosphate + Formate + H+  (cytosol)
   Genes: 1240779.3.2196_6.peg
   MetaNetX MNXR26412

2. riboflavin synthase, EC 2.5.1.9
   4-(1-D-Ribitylamino)-5-aminouracil + 3,4-dihydroxy-2-butanone 4-phosphate -> 6,7-Dimethyl-8-(1-D-ribityl)lumazine + 2 H2O + phosphate  (cytosol)
   Genes: 1240779.3.4225_8.peg
   MetaNetX MNXR82301

3. riboflavin synthase, EC 2.5.1.9
   2 6,7-Dimethyl-8-(1-D-ribityl)lumazine -> 4-(1-D-Ribitylamino)-5-aminouracil + Riboflavin  (cytosol)
   Genes: 1240779.3.498_10.peg
   MetaNetX MNXR84099

4. Riboflavin Kinase, EC 2.7.1.26
   ATP + Riboflavin -> ADP + FMN + H+  (cytosol)
   Genes: 1240779.3.3799_19_17.peg
   KEGG R00549; MetaNetX MNXR103429

5. FMN Adenylyltransferase, EC 2.7.7.2
   ATP + FMN + H+ -> FAD + Diphosphate  (cytosol)
   Genes: 1240779.3.3799_19_17.peg
   Rhea 17240; KEGG R00161; MetaNetX MNXR95501

6. FMN reductase, EC 1.5.1.29
   FMN + H+ + NADH -> Reduced FMN + NAD+  (cytosol)
   Genes: WP_001028096.1 or AK818_RS23945
   MetaNetX MNXR69003

7. diaminohydroxyphosphoribosylaminopryrimidine deaminase (25drapp), EC 3.5.4.26
   2,5-Diamino-6-(ribosylamino)-4-(3H)-pyrimidinone 5-phosphate + H2O + H+ -> 5-Amino-6-(5-phosphoribosylamino)uracil + Ammonium  (cytosol)
   Genes: 1240779.3.4224_2_5.peg

8. 5-amino-6-(5-phosphoribosylamino)uracil reductase, EC 1.1.1.193
   5-Amino-6-(5-phosphoribosylamino)uracil + H+ + NADPH -> 5-Amino-6-(5-phosphoribitylamino)uracil + NADP+  (cytosol)
   Genes: 1240779.3.4224_2_5.peg
   MetaNetX MNXR745

9. pyrimidine phosphatase, EC 3.1.3.-
   5-Amino-6-(5-phosphoribitylamino)uracil + H2O -> 4-(1-D-Ribitylamino)-5-aminouracil + phosphate  (cytosol)
   Genes: WP_001299673.1
   MetaNetX MNXR4352

10. Ferroxidase, EC 1.16.3.1
   4 Fe2+ + 4 H+ + O2 -> 4 Fe3+ + 2 H2O  (cytosol)
   Genes: AK818_RS23295
   MetaNetX MNXR2250

11. GTP cyclohydrolase II, EC 3.5.4.25
   GTP + 3 H2O -> 2,5-Diamino-6-hydroxy-4-(5-phosphoribosylamino)-pyrimidine + Formate + 2 H+ + Diphosphate  (cytosol)
   Genes: 1240779.3.87.peg
   MetaNetX MNXR2835

12. diaminohydroxyphosphoribosylaminopyrimidine deaminase, EC 3.5.4.26
   2,5-Diamino-6-hydroxy-4-(5-phosphoribosylamino)-pyrimidine + H2O + H+ -> 5-Amino-6-(5-phosphoribosylamino)uracil + Ammonium  (cytosol)
   Genes: (AK818_RS21070 and AK818_RS21070) or (WP_001295158.1 or AK818_RS09680)
   MetaNetX MNXR82287

13. GTP diphosphokinase, EC 2.7.6.5
   ATP + GTP -> AMP + Guanosine 3-diphosphate 5-triphosphate + H+  (cytosol)
   Genes: AK818_RS09115 or AK818_RS14240 or WP_000226815.1
   MetaNetX MNXR69192

14. 5-Nucleotidase (dTMP), EC 3.1.3.35, 3.1.3.5, 3.1.3.89
   H2O + NMN -> phosphate + N-Ribosylnicotinamide  (cytosol)
   Genes: AK818_RS21420 or AK818_RS16750
   MetaNetX MNXR15016

Genes: 1240779.3.4224_2_5.peg, 1240779.3.2196_6.peg, AK818_RS21070, WP_001295158.1, AK818_RS09680, AK818_RS23295, 1240779.3.3799_19_17.peg, WP_001028096.1, AK818_RS23945, 1240779.3.87.peg, AK818_RS09115, AK818_RS14240, WP_000226815.1, AK818_RS21420, AK818_RS16750, WP_001299673.1, 1240779.3.4225_8.peg, 1240779.3.498_10.peg